Pathway: Phenylalanine, tyrosine and tryptophan biosynthesis - Pseudomonas aeruginosa PA1R
KEGG pathway paer00400
Organism: Pseudomonas aeruginosa PA1R (Prokaryotes > Bacteria > other Gammaproteobacteria > Pseudomonas)
Derived from the reference map by orthology, which does not show that the pathway is active here.
Class: Metabolism > Amino acid metabolism

Shikimate pathway, phosphoenolpyruvate + erythrose-4P => chorismate (module M00022, complete in this genome):
1. Phosphoenolpyruvate + D-Erythrose 4-phosphate => 2-Dehydro-3-deoxy-D-arabino-heptonate 7-phosphate. Phosphoenolpyruvate + D-Erythrose 4-phosphate + H2O <=> 2-Dehydro-3-deoxy-D-arabino-heptonate 7-phosphate + Orthophosphate (R01826, EC 2.5.1.54). Catalysed by 3-deoxy-7-phosphoheptulonate synthase: PA1R_gp0675, PA1R_gp0775, PA1R_gp2103, PA1R_gp5327, PA1R_gp5367, PA1R_gp5530.
2. 2-Dehydro-3-deoxy-D-arabino-heptonate 7-phosphate => 3-Dehydroquinate. 2-Dehydro-3-deoxy-D-arabino-heptonate 7-phosphate <=> 3-Dehydroquinate + Orthophosphate (R03083, EC 4.2.3.4). Catalysed by 3-dehydroquinate synthase: PA1R_gp2964.
3. 3-Dehydroquinate <=> 3-Dehydroshikimate. 3-Dehydroquinate <=> 3-Dehydroshikimate + H2O (R03084, EC 4.2.1.10). Catalysed by 3-dehydroquinate dehydratase II: PA1R_gp2768, PA1R_gp3759.
4. 3-Dehydroshikimate <=> Shikimate. Shikimate + NADP+ <=> 3-Dehydroshikimate + NADPH + H+ (R02413, EC 1.1.1.25). Catalysed by shikimate dehydrogenase: PA1R_gp3535.
5. Shikimate => Shikimate 3-phosphate. ATP + Shikimate <=> ADP + Shikimate 3-phosphate (R02412, EC 2.7.1.71). Catalysed by shikimate kinase: PA1R_gp2965.
6. Shikimate 3-phosphate <=> 5-O-(1-Carboxyvinyl)-3-phosphoshikimate. Phosphoenolpyruvate + Shikimate 3-phosphate <=> Orthophosphate + 5-O-(1-Carboxyvinyl)-3-phosphoshikimate (R03460, EC 2.5.1.19). Catalysed by cyclohexadieny/prephenate dehydrogenase / 3-phosphoshikimate 1-carboxyvinyltransferase: PA1R_gp0995.
7. 5-O-(1-Carboxyvinyl)-3-phosphoshikimate => Chorismate. 5-O-(1-Carboxyvinyl)-3-phosphoshikimate <=> Chorismate + Orthophosphate (R01714, EC 4.2.3.5). Catalysed by chorismate synthase: PA1R_gp5261.

Tryptophan biosynthesis, chorismate => tryptophan (module M00023, complete in this genome):
1. Chorismate => Anthranilate. Chorismate + Ammonia <=> Anthranilate + Pyruvate + H2O (R00985, EC 4.1.3.27). Catalysed by anthranilate synthase component I: PA1R_gp4120, PA1R_gp4598; anthranilate synthase component II: PA1R_gp4149, PA1R_gp4599. Alternatively: Chorismate + L-Glutamine <=> Anthranilate + Pyruvate + L-Glutamate (R00986, EC 4.1.3.27). Catalysed by anthranilate synthase component I: PA1R_gp4120, PA1R_gp4598; anthranilate synthase component II: PA1R_gp4149, PA1R_gp4599.
2. Anthranilate <=> N-(5-Phospho-D-ribosyl)anthranilate. N-(5-Phospho-D-ribosyl)anthranilate + Diphosphate <=> Anthranilate + 5-Phospho-alpha-D-ribose 1-diphosphate (R01073, EC 2.4.2.18). Catalysed by anthranilate phosphoribosyltransferase: PA1R_gp4150.
3. N-(5-Phospho-D-ribosyl)anthranilate <=> 1-(2-Carboxyphenylamino)-1-deoxy-D-ribulose 5-phosphate (R03509, EC 5.3.1.24). Catalysed by phosphoribosylanthranilate isomerase: PA1R_gp0952.
4. 1-(2-Carboxyphenylamino)-1-deoxy-D-ribulose 5-phosphate <=> Indoleglycerol phosphate. 1-(2-Carboxyphenylamino)-1-deoxy-D-ribulose 5-phosphate <=> Indoleglycerol phosphate + CO2 + H2O (R03508, EC 4.1.1.48). Catalysed by indole-3-glycerol phosphate synthase: PA1R_gp4151.
5. Indoleglycerol phosphate <=> L-Tryptophan. L-Serine + Indoleglycerol phosphate <=> L-Tryptophan + D-Glyceraldehyde 3-phosphate + H2O (R02722, EC 4.2.1.20). Catalysed by tryptophan synthase alpha chain: PA1R_gp3546; tryptophan synthase beta chain: PA1R_gp3547.

Phenylalanine biosynthesis, chorismate => phenylpyruvate => phenylalanine (module M00024, complete in this genome):
1. Chorismate <=> Prephenate (R01715, EC 5.4.99.5). Catalysed by chorismate mutase: PA1R_gp3116; chorismate mutase / prephenate dehydratase: PA1R_gp0997.
2. Prephenate => Phenylpyruvate. Prephenate <=> Phenylpyruvate + H2O + CO2 (R01373, EC 4.2.1.51, 4.2.1.91). Catalysed by cyclohexadienyl dehydratase: PA1R_gp1316; chorismate mutase / prephenate dehydratase: PA1R_gp0997.
3. Phenylpyruvate <=> L-Phenylalanine. L-Phenylalanine + 2-Oxoglutarate <=> Phenylpyruvate + L-Glutamate (R00694, EC 2.6.1.1, 2.6.1.57, 2.6.1.9). Catalysed by aspartate aminotransferase: PA1R_gp4392; histidinol-phosphate aminotransferase: PA1R_gp0326, PA1R_gp0996, PA1R_gp2347; aromatic-amino-acid transaminase: PA1R_gp0982.

Tyrosine biosynthesis, chorismate => arogenate => tyrosine (module M00040, complete in this genome):
1. Chorismate <=> Prephenate. Reaction R01715 (PA1R_gp3116, PA1R_gp0997), as in step 1 of module M00024.
2. Prephenate => L-Arogenate. Oxaloacetate + L-Arogenate <=> L-Aspartate + Prephenate (R01731, EC 2.6.1.57). Catalysed by aromatic-amino-acid transaminase: PA1R_gp0982.
3. L-Arogenate => L-Tyrosine. L-Arogenate + NAD+ <=> L-Tyrosine + CO2 + NADH + H+ (R00732, EC 1.3.1.43). Catalysed by cyclohexadieny/prephenate dehydrogenase / 3-phosphoshikimate 1-carboxyvinyltransferase: PA1R_gp0995.

Tyrosine biosynthesis, chorismate => HPP => tyrosine (module M00025, partly present):
1. Chorismate <=> Prephenate. Reaction R01715 (PA1R_gp3116, PA1R_gp0997), as in step 1 of module M00024.
2. Prephenate <=> 3-(4-Hydroxyphenyl)pyruvate. Prephenate + NAD+ <=> 3-(4-Hydroxyphenyl)pyruvate + CO2 + NADH + H+ (R01728, EC 1.3.1.12). Catalysed by cyclohexadieny/prephenate dehydrogenase / 3-phosphoshikimate 1-carboxyvinyltransferase: PA1R_gp0995.
3. 3-(4-Hydroxyphenyl)pyruvate <=> L-Tyrosine. L-Tyrosine + 2-Oxoglutarate <=> 3-(4-Hydroxyphenyl)pyruvate + L-Glutamate (R00734, EC 2.6.1.1, 2.6.1.57, 2.6.1.9). Catalysed by aspartate aminotransferase: PA1R_gp4392; histidinol-phosphate aminotransferase: PA1R_gp0326, PA1R_gp0996, PA1R_gp2347; aromatic-amino-acid transaminase: PA1R_gp0982.

Further reactions:
L-Arogenate => L-Phenylalanine. L-Arogenate <=> L-Phenylalanine + H2O + CO2 (R00691, EC 4.2.1.51, 4.2.1.91). Catalysed by cyclohexadienyl dehydratase: PA1R_gp1316; chorismate mutase / prephenate dehydratase: PA1R_gp0997.
3-Dehydroshikimate => 3,4-Dihydroxybenzoate. 3-Dehydroshikimate <=> 3,4-Dihydroxybenzoate + H2O (R01627, EC 4.2.1.118). Catalysed by 3-dehydroshikimate dehydratase: PA1R_gp3756.
Shikimate <=> 3-Dehydroshikimate. Shikimate + NAD+ <=> 3-Dehydroshikimate + NADH + H+ (R06847, EC 1.1.1.24). Catalysed by quinate/shikimate dehydrogenase (NAD+): PA1R_gp3758.
Indoleglycerol phosphate <=> Indole. Indoleglycerol phosphate <=> Indole + D-Glyceraldehyde 3-phosphate (R02340, EC 4.2.1.20). Catalysed by tryptophan synthase alpha chain: PA1R_gp3546; tryptophan synthase beta chain: PA1R_gp3547.
Indole => L-Tryptophan. L-Serine + Indole <=> L-Tryptophan + H2O (R00674, EC 4.2.1.20). Catalysed by tryptophan synthase alpha chain: PA1R_gp3546; tryptophan synthase beta chain: PA1R_gp3547.
L-Phenylalanine => L-Tyrosine. Tetrahydrobiopterin + L-Phenylalanine + Oxygen <=> Dihydrobiopterin + L-Tyrosine + H2O (R01795, EC 1.14.16.1). Catalysed by phenylalanine-4-hydroxylase: PA1R_gp4394.
Quinate <=> 3-Dehydroquinate. Quinate + NAD+ <=> 3-Dehydroquinate + NADH + H+ (R01872, EC 1.1.1.24). Catalysed by quinate/shikimate dehydrogenase (NAD+): PA1R_gp3758.

Modules complete in this genome:
Shikimate pathway, phosphoenolpyruvate + erythrose-4P => chorismate (M00022)
Tryptophan biosynthesis, chorismate => tryptophan (M00023)
Phenylalanine biosynthesis, chorismate => phenylpyruvate => phenylalanine (M00024)
Tyrosine biosynthesis, chorismate => arogenate => tyrosine (M00040)
